Pyruvate metabolism - Escherichia coli O6:K15:H31 536 (UPEC)
KEGG pathway ecp00620
Organism: Escherichia coli O6:K15:H31 536 (UPEC) (Prokaryotes > Bacteria > Enterobacteria > Escherichia)
Projected from a reference pathway through KEGG orthologs, so not all of it need apply to this organism.
Class: Metabolism > Carbohydrate metabolism

[Pyruvate oxidation, pyruvate => acetyl-CoA (module M00307, complete in this genome)]
1) Pyruvate + Thiamin diphosphate => 2-(alpha-Hydroxyethyl)thiamine diphosphate. Pyruvate + Thiamin diphosphate <=> 2-(alpha-Hydroxyethyl)thiamine diphosphate + CO2 (R00014, EC 1.2.4.1). Catalysed by pyruvate dehydrogenase E1 component: ECP_0121.
2) 2-(alpha-Hydroxyethyl)thiamine diphosphate + Enzyme N6-(lipoyl)lysine <=> [Dihydrolipoyllysine-residue acetyltransferase] S-acetyldihydrolipoyllysine + Thiamin diphosphate (R03270, EC 1.2.4.1). Catalysed by pyruvate dehydrogenase E1 component: ECP_0121.
3) [Dihydrolipoyllysine-residue acetyltransferase] S-acetyldihydrolipoyllysine <=> Acetyl-CoA + Enzyme N6-(dihydrolipoyl)lysine. Acetyl-CoA + Enzyme N6-(dihydrolipoyl)lysine <=> CoA + [Dihydrolipoyllysine-residue acetyltransferase] S-acetyldihydrolipoyllysine (R02569, EC 2.3.1.12). Catalysed by pyruvate dehydrogenase E2 component (dihydrolipoyllysine-residue acetyltransferase): ECP_0122.
- Alternative to steps 1-3: Pyruvate => Acetyl-CoA. Pyruvate + CoA + NAD+ <=> Acetyl-CoA + CO2 + NADH + H+ (R00209, EC 1.2.1.104). Catalysed by pyruvate dehydrogenase E1 component: ECP_0121; dihydrolipoyl dehydrogenase: ECP_0123, ECP_4276; pyruvate dehydrogenase E2 component (dihydrolipoyllysine-residue acetyltransferase): ECP_0122. Alternatively: 2 Reduced ferredoxin + Acetyl-CoA + CO2 + 2 H+ <=> 2 Oxidized ferredoxin + Pyruvate + CoA (R01196, EC 1.2.7.1). Catalysed by pyruvate-ferredoxin/flavodoxin oxidoreductase: ECP_1403. Alternatively: Pyruvate + CoA + Oxidized flavodoxin <=> Acetyl-CoA + CO2 + Reduced flavodoxin (R10866, EC 1.2.8.1). Catalysed by pyruvate-ferredoxin/flavodoxin oxidoreductase: ECP_1403.
4) Enzyme N6-(dihydrolipoyl)lysine <=> Enzyme N6-(lipoyl)lysine. Enzyme N6-(dihydrolipoyl)lysine + NAD+ <=> Enzyme N6-(lipoyl)lysine + NADH + H+ (R07618, EC 1.8.1.4). Catalysed by dihydrolipoyl dehydrogenase: ECP_0123, ECP_4276.

[Phosphate acetyltransferase-acetate kinase pathway, acetyl-CoA => acetate (module M00579, complete in this genome)]
1) Acetyl-CoA <=> Acetyl phosphate. Acetyl-CoA + Orthophosphate <=> CoA + Acetyl phosphate (R00230, EC 2.3.1.8). Catalysed by phosphotransacetylase: ECP_2470; phosphate acetyltransferase: ECP_2336; putative phosphotransacetylase: ECP_4597.
2) Acetyl phosphate <=> Acetate. ATP + Acetate <=> ADP + Acetyl phosphate (R00315, EC 2.7.2.1). Catalysed by acetate kinase: ECP_2335.

[CAM (Crassulacean acid metabolism), dark (module M00168, complete in this genome)]
1) Phosphoenolpyruvate + CO2 => Oxaloacetate. Orthophosphate + Oxaloacetate <=> H2O + Phosphoenolpyruvate + CO2 (R00345, EC 4.1.1.31). Catalysed by phosphoenolpyruvate carboxylase: ECP_4169.
2) Oxaloacetate <=> (S)-Malate. (S)-Malate + NAD+ <=> Oxaloacetate + NADH + H+ (R00342, EC 1.1.1.37). Catalysed by malate dehydrogenase: ECP_3319.

[Further reactions]
- (S)-Malate <=> Pyruvate + CO2. (S)-Malate + NADP+ <=> Pyruvate + CO2 + NADPH + H+ (R00216, EC 1.1.1.40). Catalysed by malate dehydrogenase (oxaloacetate-decarboxylating)(NADP+): ECP_2475.
- Pyruvate <=> Phosphoenolpyruvate. ATP + Pyruvate + H2O <=> AMP + Phosphoenolpyruvate + Orthophosphate (R00199, EC 2.7.9.2). Catalysed by pyruvate, water dikinase: ECP_1649.
- Phosphoenolpyruvate => Pyruvate. ATP + Pyruvate <=> ADP + Phosphoenolpyruvate (R00200, EC 2.7.1.40). Catalysed by pyruvate kinase: ECP_1623, ECP_1798.
- Acetyl phosphate => Acetate. Acetyl phosphate + H2O <=> Acetate + Orthophosphate (R00317, EC 3.6.1.7). Catalysed by acylphosphatase: ECP_0974.
- Acetyl-CoA + Formate <=> Pyruvate. Acetyl-CoA + Formate <=> CoA + Pyruvate (R00212, EC 2.3.1.54). Catalysed by formate C-acetyltransferase: ECP_0914, ECP_3207.
- Acetate <=> Acetyl adenylate. ATP + Acetate <=> Diphosphate + Acetyl adenylate (R00316, EC 6.2.1.1). Catalysed by acetyl-CoA synthetase: ECP_4301.
- Acetyl adenylate <=> Acetyl-CoA. Acetyl adenylate + CoA <=> AMP + Acetyl-CoA (R00236, EC 6.2.1.1). Catalysed by acetyl-CoA synthetase: ECP_4301.
- Acetyl-CoA => Acetoacetyl-CoA. 2 Acetyl-CoA <=> CoA + Acetoacetyl-CoA (R00238, EC 2.3.1.9). Catalysed by acetyl-CoA C-acetyltransferase: ECP_2857, ECP_2268.
- Acetyl-CoA => (S)-Malate. (S)-Malate + CoA <=> Acetyl-CoA + H2O + Glyoxylate (R00472, EC 2.3.3.9). Catalysed by malate synthase: ECP_4224, ECP_3053.
- (S)-Malate <=> Pyruvate. (S)-Malate + NAD+ <=> Pyruvate + CO2 + NADH + H+ (R00214, EC 1.1.1.38). Catalysed by malate dehydrogenase (oxaloacetate-decarboxylating): ECP_1481.
- Pyruvate => Acetate. Pyruvate + Ubiquinone + H2O <=> Acetate + Ubiquinol + CO2 (R03145, EC 1.2.5.1). Catalysed by pyruvate dehydrogenase (quinone): ECP_0886.
- Acetyl-CoA => Malonyl-CoA. ATP + Acetyl-CoA + HCO3- <=> ADP + Orthophosphate + Malonyl-CoA (R00742, EC 6.4.1.2). Catalysed by acetyl-CoA carboxylase, biotin carboxylase subunit: ECP_3341; acetyl-CoA carboxylase carboxyl transferase subunit alpha: ECP_0193; acetyl-CoA carboxylase carboxyl transferase subunit beta: ECP_2355; acetyl-CoA carboxylase biotin carboxyl carrier protein: ECP_3340.
- Acetyl-CoA <=> Acetate. Acetyl-CoA + Propanoate <=> Acetate + Propanoyl-CoA (R00928, EC 2.8.3.1). Catalysed by propionate CoA-transferase: ECP_4455.
- Acetyl-CoA => alpha-Isopropylmalate. alpha-Isopropylmalate + CoA <=> Acetyl-CoA + 3-Methyl-2-oxobutanoic acid + H2O (R01213, EC 2.3.3.13). Catalysed by 2-isopropylmalate synthase: ECP_0076.
- Pyruvate <=> (R)-Lactate. (R)-Lactate + Quinone <=> Pyruvate + Hydroquinone (R11591, EC 1.1.5.12). Catalysed by D-lactate dehydrogenase (quinone): ECP_2172.
- (R)-Lactate <=> Pyruvate. (R)-Lactate + NAD+ <=> Pyruvate + NADH + H+ (R00704, EC 1.1.1.28). Catalysed by D-lactate dehydrogenase (quinone): ECP_2172; D-lactate dehydrogenase: ECP_1406.
- Oxaloacetate <=> Phosphoenolpyruvate. ATP + Oxaloacetate <=> ADP + Phosphoenolpyruvate + CO2 (R00341, EC 4.1.1.49). Catalysed by phosphoenolpyruvate carboxykinase (ATP): ECP_3489.
- Phosphoenolpyruvate => Pyruvate. Nucleoside triphosphate + Pyruvate <=> NDP + Phosphoenolpyruvate (R02320, EC 2.7.1.40). Catalysed by pyruvate kinase: ECP_1623, ECP_1798.
- (S)-Malate <=> Fumarate. (S)-Malate <=> Fumarate + H2O (R01082, EC 4.2.1.2). Catalysed by fumarate hydratase D: ECP_1622; fumarate hydratase, class I: ECP_1556, ECP_4364; fumarate hydratase, class II: ECP_1555; fumarate hydratase E: ECP_2923.
- Fumarate => Succinate. Quinone + Succinate <=> Hydroquinone + Fumarate (R02164, EC 1.3.5.1). Catalysed by succinate dehydrogenase flavoprotein subunit: ECP_4400; succinate dehydrogenase iron-sulfur subunit: ECP_4399; succinate dehydrogenase subunit C: ECP_4398; succinate dehydrogenase subunit D: ECP_4397.
- (S)-Malate <=> Oxaloacetate. (S)-Malate + FAD <=> Oxaloacetate + FADH2 (R01257, EC 1.1.5.4). Catalysed by malate dehydrogenase (quinone): ECP_2252.
- (S)-Lactate => Pyruvate. (S)-Lactate + 2 Ferricytochrome c <=> Pyruvate + 2 Ferrocytochrome c + 2 H+ (R00196, EC 1.1.2.3). Catalysed by L-lactate dehydrogenase (cytochrome): ECP_3706.
- (S)-Lactate <=> Pyruvate. (S)-Lactate + NAD+ <=> Pyruvate + NADH + H+ (R00703, EC 1.1.1.27). Catalysed by L-lactate dehydrogenase: ECP_4280.
- Ethanol <=> Acetaldehyde. Ethanol + NADP+ <=> Acetaldehyde + NADPH + H+ (R00746, EC 1.1.1.2). Catalysed by alcohol/geraniol dehydrogenase (NADP+): ECP_4519; alcohol dehydrogenase (NADP+): ECP_0401.
- Acetaldehyde <=> Acetyl-CoA. Acetaldehyde + CoA + NAD+ <=> Acetyl-CoA + NADH + H+ (R00228, EC 1.2.1.10). Catalysed by acetaldehyde dehydrogenase (acetylating): ECP_4603; aldehyde dehydrogenase: ECP_2467; acetaldehyde dehydrogenase / alcohol dehydrogenase: ECP_1287.
- Ethanol <=> Acetaldehyde. Ethanol + NAD+ <=> Acetaldehyde + NADH + H+ (R00754, EC 1.1.1.1). Catalysed by S-(hydroxymethyl)glutathione dehydrogenase / alcohol dehydrogenase: ECP_0421; alcohol dehydrogenase: ECP_2465; acetaldehyde dehydrogenase / alcohol dehydrogenase: ECP_1287; alcohol dehydrogenase, propanol-preferring: ECP_1480; alcohol dehydrogenase: ECP_3691.
- (R)-S-Lactoylglutathione => (R)-Lactate. (R)-S-Lactoylglutathione + H2O <=> Glutathione + (R)-Lactate (R01736, EC 3.1.2.6). Catalysed by hydroxyacylglutathione hydrolase: ECP_0218, ECP_0938.
- (R)-Lactaldehyde <=> Methylglyoxal. (R)-Lactaldehyde + NAD+ <=> Methylglyoxal + NADH + H+ (R02527, EC 1.1.1.79). Catalysed by glyoxylate/hydroxypyruvate reductase: ECP_1025.
- Methylglyoxal => Pyruvate. Methylglyoxal + NAD+ + H2O <=> Pyruvate + NADH + H+ (R00203, EC 1.2.1.22). Catalysed by lactaldehyde dehydrogenase / glycolaldehyde dehydrogenase: ECP_1420.
- (S)-Lactaldehyde => (S)-Lactate. (S)-Lactaldehyde + NAD+ + H2O <=> (S)-Lactate + NADH + H+ (R01446, EC 1.2.1.22). Catalysed by lactaldehyde dehydrogenase / glycolaldehyde dehydrogenase: ECP_1420.
- Methylglyoxal => (R)-Lactate. (R)-Lactate <=> Methylglyoxal + H2O (R09796, EC 4.2.1.130). Catalysed by D-lactate dehydratase / protein deglycase: ECP_1900.
- (R)-S-Lactoylglutathione <=> Methylglyoxal. (R)-S-Lactoylglutathione <=> Glutathione + Methylglyoxal (R02530, EC 4.4.1.5). Catalysed by lactoylglutathione lyase: ECP_1597.

[Other genes on the map]
- ECP_3656: 2-ketogluconate reductase [K00090; EC 1.1.1.79, 1.1.1.81, 1.1.1.215]

[Modules complete in this genome]
- Phosphate acetyltransferase-acetate kinase pathway, acetyl-CoA => acetate (M00579)
- CAM (Crassulacean acid metabolism), dark (M00168)
- Pyruvate oxidation, pyruvate => acetyl-CoA (M00307)
